# Cationic antimicrobial peptide (CAMP) resistance - Rhodovulum sp. HP10
KEGG pathway rhov01503
Organism: Rhodovulum sp. HP10 (Prokaryotes > Bacteria > Alphaproteobacteria > Rhodovulum)
The steps and any description are KEGG's general ones. This genome's genes are matched to them by orthology.
Class: Human Diseases > Drug resistance: antimicrobial

Interactions and regulation (reference wiring, genes placed by orthology)
* ACK8CO_14745 [acrA] group (ACK8CO_14745 [acrA], ACK8CO_15835 [acrA], ACK8CO_17600 [acrA], ACK8CO_18180 [acrA]) binds ACK8CO_14750 [acrB]/ACK8CO_15840 [acrB]/ACK8CO_17595 [acrB].
* The complex of ACK8CO_14745 [acrA] group + ACK8CO_14750 [acrB]/ACK8CO_15840 [acrB]/ACK8CO_17595 [acrB] binds ACK8CO_00965 [tolC].
* lpxA activates KDO2-lipid A.

Genes
* ACK8CO_18500: N-acetylmuramoyl-L-alanine amidase [K01448; EC 3.5.1.28]
* ACK8CO_14475: DegQ family serine endoprotease [K04771; EC 3.4.21.107]
* ACK8CO_15095: Do family serine endopeptidase [K04771; EC 3.4.21.107]
* ACK8CO_14745: efflux RND transporter periplasmic adaptor subunit [K03585]
* ACK8CO_15835: efflux RND transporter periplasmic adaptor subunit [K03585]
* ACK8CO_17600: efflux RND transporter periplasmic adaptor subunit [K03585]
* ACK8CO_18180: efflux RND transporter periplasmic adaptor subunit [K03585]
* ACK8CO_14750: efflux RND transporter permease subunit [K18138]
* ACK8CO_15840: efflux RND transporter permease subunit [K18138]
* ACK8CO_17595: efflux RND transporter permease subunit [K18138]
* ACK8CO_00965: TolC family outer membrane protein [K12340]
* lpxA (ACK8CO_19090): (GenBank) acyl-ACP--UDP-N-acetylglucosamine O-acyltransferase [K00677; EC 2.3.1.129]
* mprF (ACK8CO_01690): (GenBank) bifunctional lysylphosphatidylglycerol flippase/synthetase MprF [K14205; EC 2.3.2.3]
